One subsystem of KBase model GCF_000009545.1, a genome-scale metabolic model of Streptococcus uberis 0140J: 12 reactions and 5 genes.
The model file names no subsystems; reactions are grouped by the subsystem or pathway that their identifiers have in BiGG, VMH, KEGG or MetaCyc, so a group may be only a fragment of its pathway.

- NAD + (S)-3-Hydroxyhexadecanoyl-CoA <=> NADH + H+ + 3-Oxopalmitoyl-CoA in the cytosol. (S)-3-Hydroxyhexadecanoyl-CoA:NAD+ oxidoreductase (EC 1.1.1.211, 1.1.1.35), encoded by SUB_RS07620 and SUB_RS08975 and SUB_RS08960. KEGG R04737.
- Acetyl-CoA + Myristoyl-CoA <=> CoA + 3-Oxopalmitoyl-CoA in the cytosol. myristoyl-CoA:acetylCoA C-myristoyltransferase (EC 2.3.1.155, 2.3.1.16), encoded by SUB_RS08965 and SUB_RS07005. KEGG R03991.
- Acetyl-CoA + Hexanoyl-CoA <=> CoA + 3-Oxooctanoyl-CoA in the cytosol. Hexanoyl-CoA:acetyl-CoA C-acyltransferase (EC 2.3.1.16), encoded by SUB_RS08965 and SUB_RS07005. KEGG R04747.
- NAD + (S)-Hydroxyoctanoyl-CoA <=> NADH + H+ + 3-Oxooctanoyl-CoA in the cytosol. (S)-Hydroxyoctanoyl-CoA:NAD+ oxidoreductase (EC 1.1.1.211, 1.1.1.35), encoded by SUB_RS07620 and SUB_RS08975 and SUB_RS08960. KEGG R04745.
- NAD + (S)-3-Hydroxytetradecanoyl-CoA <=> NADH + H+ + 3-Oxotetradecanoyl-CoA in the cytosol. (S)-3-Hydroxytetradecanoyl-CoA:NAD+ oxidoreductase (EC 1.1.1.211, 1.1.1.35), encoded by SUB_RS07620 and SUB_RS08975 and SUB_RS08960. KEGG R04739.
- Acetyl-CoA + Lauroyl-CoA <=> CoA + 3-Oxotetradecanoyl-CoA in the cytosol. Lauroyl-CoA:acetyl-CoA C-acyltransferase (EC 2.3.1.16), encoded by SUB_RS08965 and SUB_RS07005. KEGG R03858.
- NAD + (S)-Hydroxydecanoyl-CoA <=> NADH + H+ + 3-Oxodecanoyl-CoA in the cytosol. (S)-Hydroxydecanoyl-CoA:NAD+ oxidoreductase (EC 1.1.1.211, 1.1.1.35), encoded by SUB_RS07620 and SUB_RS08975 and SUB_RS08960. KEGG R04743.
- Acetyl-CoA + Octanoyl-CoA <=> CoA + 3-Oxodecanoyl-CoA in the cytosol. Octanoyl-CoA:acetyl-CoA C-acyltransferase (EC 2.3.1.16), encoded by SUB_RS08965 and SUB_RS07005. KEGG R03778.
- Acetyl-CoA + Decanoyl-CoA <=> CoA + 3-Oxododecanoyl-CoA in the cytosol. Decanoyl-CoA:acetyl-CoA C-acyltransferase (EC 2.3.1.16), encoded by SUB_RS08965 and SUB_RS07005. KEGG R04742.
- NAD + (S)-3-Hydroxydodecanoyl-CoA <=> NADH + H+ + 3-Oxododecanoyl-CoA in the cytosol. (S)-3-Hydroxydodecanoyl-CoA:NAD+ oxidoreductase (EC 1.1.1.211, 1.1.1.35), encoded by SUB_RS07620 and SUB_RS08975 and SUB_RS08960. KEGG R04741.
- NAD + (S)-Hydroxyhexanoyl-CoA <=> NADH + H+ + 3-Oxohexanoyl-CoA in the cytosol. (S)-Hydroxyhexanoyl-CoA:NAD+ oxidoreductase (EC 1.1.1.211, 1.1.1.35), encoded by SUB_RS07620 and SUB_RS08975 and SUB_RS08960. KEGG R04748.
- Acetyl-CoA + Butyryl-CoA <=> CoA + 3-Oxohexanoyl-CoA in the cytosol. butanoyl-CoA:acetyl-CoA C-butanoyltransferase (EC 2.3.1.16, 2.3.1.9), encoded by (SUB_RS08965 and SUB_RS07005) or (SUB_RS08965 and SUB_RS07005). KEGG R01177.

Genes: SUB_RS07620, SUB_RS08975, SUB_RS08960, SUB_RS08965, SUB_RS07005

Subsystem: Fatty acid elongation